One subsystem of AGORA2 Cutibacterium acnes HL086PA1, a genome-scale metabolic model of Cutibacterium acnes HL086PA1, version 2.01: 10 reactions and 13 genes.

1. 2-Aminomuconate Reductase, EC 1.5.1.-
   2-aminomuconate(2-) + Water + proton + Nicotinamide adenine dinucleotide phosphate - reduced => 2-oxoadipate(2-) + Nicotinamide adenine dinucleotide phosphate + Ammonium  (cytosol)
   Genes: WP_002535624.1

2. 5-(2-Formylethyl)-4,6-dihydroxypicolinate: NADP+ Oxidoreductase
   5-(beta-Formylethyl)-4,6-dihydroxypicolinate + Water + Nicotinamide adenine dinucleotide phosphate <=> 5-(beta-Carboxyethyl)-4,6-dihydroxypicolinate + 2 proton + Nicotinamide adenine dinucleotide phosphate - reduced  (cytosol)
   Genes: WP_011183651.1 or HMPREF9591_RS10810

3. 5-(2-Formylethyl)-4,6-dihydroxypicolinate: NAD+ Oxidoreductase
   5-(beta-Formylethyl)-4,6-dihydroxypicolinate + Water + Nicotinamide adenine dinucleotide <=> 5-(beta-Carboxyethyl)-4,6-dihydroxypicolinate + 2 proton + Nicotinamide adenine dinucleotide - reduced  (cytosol)
   Genes: HMPREF9591_RS10810 or WP_011183651.1

4. Catalase, EC 1.11.1.6
   2 3-hydroxyanthranilate + 4 O2 => Cinnavalininate + 2 Hydrogen peroxide + 4 proton + 2 superoxide  (cytosol)
   Genes: WP_002535449.1 or HMPREF9591_RS07595

5. phosphoribosylanthranilate isomerase, EC 5.3.1.24
   N-(5-Phospho-D-ribosyl)anthranilate <=> 1-(2-Carboxyphenylamino)-1-deoxy-D-ribulose 5-phosphate  (cytosol)
   Genes: 765093.3.1887_7.peg

6. indole-3-glycerol-phosphate synthase, EC 4.1.1.48
   1-(2-Carboxyphenylamino)-1-deoxy-D-ribulose 5-phosphate + proton => C-(3-Indolyl)-glycerol 3-phosphate + Carbon dioxide + Water  (cytosol)
   Genes: 765093.3.1861_9.peg

7. tryptophan synthase (indoleglycerol phosphate), EC 4.2.1.20
   C-(3-Indolyl)-glycerol 3-phosphate + L-serine => Glyceraldehyde 3-phosphate + Water + L-tryptophan  (cytosol)
   Genes: 765093.3.1862_11.peg or 765093.3.1863_10.peg

8. (1S,2R)-1-C-(indol-3-yl)glycerol 3-phosphate, EC 4.2.1.20
   C-(3-Indolyl)-glycerol 3-phosphate <=> Glyceraldehyde 3-phosphate + Indole  (cytosol)
   Genes: (HMPREF9591_RS02795 and HMPREF9591_RS02790) or HMPREF9591_RS10885

9. tryptophan synthase (indole), EC 4.2.1.122, 4.2.1.20
   Indole + L-serine => Water + L-tryptophan  (cytosol)
   Genes: (HMPREF9591_RS02795 and HMPREF9591_RS02790) or HMPREF9591_RS10885

10. Tryptophanase (L-tryptophan) irreversible
   Water + L-tryptophan => Indole + Ammonium + Pyruvate  (cytosol)
   Genes: HMPREF9591_RS03120

Genes: WP_002535624.1, WP_011183651.1, HMPREF9591_RS10810, WP_002535449.1, HMPREF9591_RS07595, 765093.3.1861_9.peg, 765093.3.1887_7.peg, HMPREF9591_RS03120, 765093.3.1862_11.peg, 765093.3.1863_10.peg, HMPREF9591_RS02795, HMPREF9591_RS02790, HMPREF9591_RS10885

Subsystem: Tryptophan metabolism